Pseudomonas_aeruginosa_W45909_SEED_model (liaochen1988/Source_code_for_Pseudomonas_Metabolomics_Paper): Polycyclic aromatic hydrocarbon degradation
Organism: Pseudomonas aeruginosa
3 reactions and 2 genes.
The model file names no subsystems; reactions are grouped by the subsystem or pathway that their identifiers have in BiGG, VMH, KEGG or MetaCyc, so a group may be only a fragment of its pathway.

reaction | equation | compartment | EC | gene rule | PMID
rxn03921 | H2O + NAD + 1-Hydroxy-2-naphthaldehyde ⇌ NADH + 2 H+ + 1-Hydroxy-2-naphthoate | cytosol_0 | 1.2.1.- | fig|287.6636.peg.1976 | -
benzene 1 4 dicarboxylate NADH oxygen oxidoreductase 1 2 hydroxylating | NADH + O2 + H+ + Terephthalate ⇌ NAD + Terephthalate-1,2-cis-dihydrodiol | cytosol_0 | 1.14.12.15 | fig|287.6636.peg.2479 | -
2 formylbenzoate NAD oxidoreductase | H2O + NAD + o-Formylbenzoic acid ⇌ NADH + 2 H+ + Phthalate | cytosol_0 | 1.2.1.78 | fig|287.6636.peg.1976 | -

Genes: fig|287.6636.peg.1976, fig|287.6636.peg.2479